A KEGG organism pathway
Organism: Brevibacillus choshinensis (Prokaryotes > Bacteria > Bacilli > Brevibacillus)
Projected from a reference pathway through KEGG orthologs, so not all of it need apply to this organism.
Only part of this genome's gene assignments is listed here. (part 2 of 9)

Reaction sequence 7:
3. D-Fructose 6-phosphate <=> D-Fructose 1,6-bisphosphate. ATP + D-Fructose 6-phosphate <=> ADP + D-Fructose 1,6-bisphosphate (R00756, EC 2.7.1.11). Catalysed by 6-phosphofructokinase 1: pfkA (JNE38_07360).
4. D-Fructose 1,6-bisphosphate <=> Glycerone phosphate + D-Glyceraldehyde 3-phosphate (R01068, EC 4.1.2.13). Catalysed by fructose-bisphosphate aldolase, class II: fba (JNE38_28955).
5. Glycerone phosphate <=> D-Glyceraldehyde 3-phosphate. D-Glyceraldehyde 3-phosphate <=> Glycerone phosphate (R01015, EC 5.3.1.1). Catalysed by triosephosphate isomerase (TIM): JNE38_27875.
6. D-Glyceraldehyde 3-phosphate <=> 3-Phospho-D-glyceroyl phosphate. D-Glyceraldehyde 3-phosphate + Orthophosphate + NAD+ <=> 3-Phospho-D-glyceroyl phosphate + NADH + H+ (R01061, EC 1.2.1.12, 1.2.1.59). Catalysed by glyceraldehyde 3-phosphate dehydrogenase (phosphorylating): gap (JNE38_27885); glyceraldehyde-3-phosphate dehydrogenase (NAD(P)+) (phosphorylating): JNE38_07500. Alternatively: D-Glyceraldehyde 3-phosphate + Orthophosphate + NADP+ <=> 3-Phospho-D-glyceroyl phosphate + NADPH + H+ (R01063, EC 1.2.1.59). Catalysed by glyceraldehyde-3-phosphate dehydrogenase (NAD(P)+) (phosphorylating): JNE38_07500.
7. 3-Phospho-D-glyceroyl phosphate <=> 3-Phospho-D-glycerate. ATP + 3-Phospho-D-glycerate <=> ADP + 3-Phospho-D-glyceroyl phosphate (R01512, EC 2.7.2.3). Catalysed by phosphoglycerate kinase: JNE38_27880.
8. 3-Phospho-D-glycerate <=> 2-Phospho-D-glycerate. 2-Phospho-D-glycerate <=> 3-Phospho-D-glycerate (R01518, EC 5.4.2.11, 5.4.2.12). Catalysed by 2,3-bisphosphoglycerate-dependent phosphoglycerate mutase: JNE38_04635, JNE38_10780; 2,3-bisphosphoglycerate-independent phosphoglycerate mutase: JNE38_27870; 2,3-bisphosphoglycerate-dependent phosphoglycerate mutase: JNE38_21620.
9. 2-Phospho-D-glycerate <=> Phosphoenolpyruvate. 2-Phospho-D-glycerate <=> Phosphoenolpyruvate + H2O (R00658, EC 4.2.1.11). Catalysed by enolase 1/2/3: eno (JNE38_27865).
10. Phosphoenolpyruvate <=> Pyruvate. ATP + Pyruvate <=> ADP + Phosphoenolpyruvate (R00200, EC 2.7.1.40). Catalysed by pyruvate kinase: pyk (JNE38_07365).

Reaction sequence 8:
1. 5-Phospho-alpha-D-ribose 1-diphosphate <=> 1-(5-Phospho-D-ribosyl)-ATP. 1-(5-Phospho-D-ribosyl)-ATP + Diphosphate <=> ATP + 5-Phospho-alpha-D-ribose 1-diphosphate (R01071, EC 2.4.2.17). Catalysed by ATP phosphoribosyltransferase: JNE38_28095.
2. 1-(5-Phospho-D-ribosyl)-ATP <=> Phosphoribosyl-AMP. 1-(5-Phospho-D-ribosyl)-ATP + H2O <=> Phosphoribosyl-AMP + Diphosphate (R04035, EC 3.6.1.31). Catalysed by phosphoribosyl-AMP cyclohydrolase / phosphoribosyl-ATP pyrophosphohydrolase: JNE38_28065.
3. Phosphoribosyl-AMP <=> 5-(5-Phospho-D-ribosylaminoformimino)-1-(5-phosphoribosyl)-imidazole-4-carboxamide. Phosphoribosyl-AMP + H2O <=> 5-(5-Phospho-D-ribosylaminoformimino)-1-(5-phosphoribosyl)-imidazole-4-carboxamide (R04037, EC 3.5.4.19). Catalysed by phosphoribosyl-AMP cyclohydrolase / phosphoribosyl-ATP pyrophosphohydrolase: JNE38_28065.
4. 5-(5-Phospho-D-ribosylaminoformimino)-1-(5-phosphoribosyl)-imidazole-4-carboxamide <=> N-(5'-Phospho-D-1'-ribulosylformimino)-5-amino-1-(5''-phospho-D-ribosyl)-4-imidazolecarboxamide (R04640, EC 5.3.1.16). Catalysed by phosphoribosylformimino-5-aminoimidazole carboxamide ribotide isomerase: hisA (JNE38_28075).
5. N-(5'-Phospho-D-1'-ribulosylformimino)-5-amino-1-(5''-phospho-D-ribosyl)-4-imidazolecarboxamide <=> D-erythro-1-(Imidazol-4-yl)glycerol 3-phosphate. N-(5'-Phospho-D-1'-ribulosylformimino)-5-amino-1-(5''-phospho-D-ribosyl)-4-imidazolecarboxamide + L-Glutamine <=> D-erythro-1-(Imidazol-4-yl)glycerol 3-phosphate + 1-(5'-Phosphoribosyl)-5-amino-4-imidazolecarboxamide + L-Glutamate (R04558, EC 4.3.2.10). Catalysed by imidazole glycerol-phosphate synthase subunit HisF: hisF (JNE38_28070); imidazole glycerol-phosphate synthase subunit HisH: hisH (JNE38_28080).
6. D-erythro-1-(Imidazol-4-yl)glycerol 3-phosphate <=> 3-(Imidazol-4-yl)-2-oxopropyl phosphate. D-erythro-1-(Imidazol-4-yl)glycerol 3-phosphate <=> 3-(Imidazol-4-yl)-2-oxopropyl phosphate + H2O (R03457, EC 4.2.1.19). Catalysed by imidazoleglycerol-phosphate dehydratase: hisB (JNE38_28085).
7. 3-(Imidazol-4-yl)-2-oxopropyl phosphate <=> L-Histidinol phosphate. L-Histidinol phosphate + 2-Oxoglutarate <=> 3-(Imidazol-4-yl)-2-oxopropyl phosphate + L-Glutamate (R03243, EC 2.6.1.9). Catalysed by histidinol-phosphate aminotransferase: JNE38_04530, JNE38_12830.
8. L-Histidinol phosphate <=> L-Histidinol. L-Histidinol phosphate + H2O <=> L-Histidinol + Orthophosphate (R03013, EC 3.1.3.15). Catalysed by histidinol-phosphatase (PHP family): JNE38_20290.
9. L-Histidinol <=> L-Histidinal. L-Histidinol + NAD+ <=> L-Histidinal + NADH + H+ (R03012, EC 1.1.1.23). Catalysed by histidinol dehydrogenase: hisD (JNE38_28090).
10. L-Histidinal <=> L-Histidine. L-Histidinal + H2O + NAD+ <=> L-Histidine + NADH + H+ (R01163, EC 1.1.1.23). Catalysed by histidinol dehydrogenase: hisD.

Reaction sequence 9:
1. Malonyl-[acyl-carrier protein] <=> Malonyl-[acp] methyl ester. S-Adenosyl-L-methionine + Malonyl-[acyl-carrier protein] <=> S-Adenosyl-L-homocysteine + Malonyl-[acp] methyl ester (R09543, EC 2.1.1.197). Catalysed by malonyl-CoA O-methyltransferase: bioC (JNE38_28775).
2. Malonyl-[acp] methyl ester <=> 3-Ketoglutaryl-[acp] methyl ester. Malonyl-[acp] methyl ester + Malonyl-[acyl-carrier protein] <=> 3-Ketoglutaryl-[acp] methyl ester + CO2 + Acyl-carrier protein (R10115, EC 2.3.1.179). Catalysed by 3-oxoacyl-[acyl-carrier-protein] synthase II: fabF.
3. 3-Ketoglutaryl-[acp] methyl ester <=> 3-Hydroxyglutaryl-[acp] methyl ester. 3-Ketoglutaryl-[acp] methyl ester + NADPH + H+ <=> 3-Hydroxyglutaryl-[acp] methyl ester + NADP+ (R10116, EC 1.1.1.100). Catalysed by 3-oxoacyl-[acyl-carrier protein] reductase: JNE38_04115, JNE38_06315, JNE38_07735, fabG, JNE38_10315, JNE38_10350, JNE38_13070, JNE38_13490, JNE38_16175, JNE38_16210, JNE38_17550, JNE38_20020, JNE38_29640, JNE38_30200.
4. 3-Hydroxyglutaryl-[acp] methyl ester <=> Enoylglutaryl-[acp] methyl ester. 3-Hydroxyglutaryl-[acp] methyl ester <=> Enoylglutaryl-[acp] methyl ester + H2O (R10117, EC 4.2.1.59). Catalysed by 3-hydroxyacyl-[acyl-carrier-protein] dehydratase: fabZ.
5. Enoylglutaryl-[acp] methyl ester <=> Glutaryl-[acp] methyl ester. Enoylglutaryl-[acp] methyl ester + NADPH + H+ <=> Glutaryl-[acp] methyl ester + NADP+ (R10118, EC 1.3.1.10). Catalysed by enoyl-[acyl-carrier protein] reductase I: fabI.
6. Glutaryl-[acp] methyl ester <=> 3-Ketopimeloyl-[acp] methyl ester. Glutaryl-[acp] methyl ester + Malonyl-[acyl-carrier protein] <=> 3-Ketopimeloyl-[acp] methyl ester + CO2 + Acyl-carrier protein (R10119, EC 2.3.1.179). Catalysed by 3-oxoacyl-[acyl-carrier-protein] synthase II: fabF.
7. 3-Ketopimeloyl-[acp] methyl ester <=> 3-Hydroxypimeloyl-[acp] methyl ester. 3-Ketopimeloyl-[acp] methyl ester + NADPH + H+ <=> 3-Hydroxypimeloyl-[acp] methyl ester + NADP+ (R10120, EC 1.1.1.100). Catalysed by 3-oxoacyl-[acyl-carrier protein] reductase: JNE38_04115, JNE38_06315, JNE38_07735, fabG, JNE38_10315, JNE38_10350, JNE38_13070, JNE38_13490, JNE38_16175, JNE38_16210, JNE38_17550, JNE38_20020, JNE38_29640, JNE38_30200.
8. 3-Hydroxypimeloyl-[acp] methyl ester <=> Enoylpimeloyl-[acp] methyl ester. 3-Hydroxypimeloyl-[acp] methyl ester <=> Enoylpimeloyl-[acp] methyl ester + H2O (R10121, EC 4.2.1.59). Catalysed by 3-hydroxyacyl-[acyl-carrier-protein] dehydratase: fabZ.
9. Enoylpimeloyl-[acp] methyl ester <=> Pimeloyl-[acyl-carrier protein] methyl ester. Enoylpimeloyl-[acp] methyl ester + NADPH + H+ <=> Pimeloyl-[acyl-carrier protein] methyl ester + NADP+ (R10122, EC 1.3.1.10). Catalysed by enoyl-[acyl-carrier protein] reductase I: fabI.
10. Pimeloyl-[acyl-carrier protein] methyl ester <=> Pimeloyl-[acyl-carrier protein]. Pimeloyl-[acyl-carrier protein] methyl ester + H2O <=> Pimeloyl-[acyl-carrier protein] + Methanol (R09725, EC 3.1.1.85). Catalysed by pimeloyl-[acyl-carrier protein] methyl ester esterase: JNE38_28780.

Reaction sequence 10:
1. Oxaloacetate <=> Phosphoenolpyruvate. ATP + Oxaloacetate <=> ADP + Phosphoenolpyruvate + CO2 (R00341, EC 4.1.1.49). Catalysed by phosphoenolpyruvate carboxykinase (ATP): pckA (JNE38_26420).
2. Phosphoenolpyruvate <=> 2-Phospho-D-glycerate. Reaction R00658 (eno), as in step 9 of reaction sequence 7.
3. 2-Phospho-D-glycerate <=> 3-Phospho-D-glycerate. Reaction R01518 (JNE38_04635, JNE38_10780, JNE38_27870, JNE38_21620), as in step 8 of reaction sequence 7.
4. 3-Phospho-D-glycerate <=> 3-Phospho-D-glyceroyl phosphate. Reaction R01512 (JNE38_27880), as in step 7 of reaction sequence 7.
5. 3-Phospho-D-glyceroyl phosphate <=> D-Glyceraldehyde 3-phosphate. Reaction R01061 (gap, JNE38_07500), as in step 6 of reaction sequence 7. Alternatively: Reaction R01063 (JNE38_07500), as in step 6 of reaction sequence 7.
6. D-Glyceraldehyde 3-phosphate <=> Glycerone phosphate. Reaction R01015 (JNE38_27875), as in step 5 of reaction sequence 7.
7. Glycerone phosphate + D-Glyceraldehyde 3-phosphate <=> D-Fructose 1,6-bisphosphate. Reaction R01068 (fba), as in step 4 of reaction sequence 7.
8. D-Fructose 1,6-bisphosphate <=> D-Fructose 6-phosphate. D-Fructose 1,6-bisphosphate + H2O <=> D-Fructose 6-phosphate + Orthophosphate (R00762, EC 3.1.3.11). Catalysed by fructose-1,6-bisphosphatase II: glpX (JNE38_25810), glpX (JNE38_28940).

Reaction sequence 11 (genes listed for only part of it):
1. L-Aspartate <=> 4-Phospho-L-aspartate. ATP + L-Aspartate <=> ADP + 4-Phospho-L-aspartate (R00480, EC 2.7.2.4). Catalysed by aspartate kinase: JNE38_09255, dapG (JNE38_17625), JNE38_24515, JNE38_26025.
2. 4-Phospho-L-aspartate <=> L-Aspartate 4-semialdehyde. L-Aspartate 4-semialdehyde + Orthophosphate + NADP+ <=> 4-Phospho-L-aspartate + NADPH + H+ (R02291, EC 1.2.1.11). Catalysed by aspartate-semialdehyde dehydrogenase: JNE38_17630.
3. L-Aspartate 4-semialdehyde <=> L-Homoserine. L-Homoserine + NAD+ <=> L-Aspartate 4-semialdehyde + NADH + H+ (R01773, EC 1.1.1.3). Catalysed by homoserine dehydrogenase: JNE38_09965, JNE38_15535, JNE38_19045. Alternatively: L-Homoserine + NADP+ <=> L-Aspartate 4-semialdehyde + NADPH + H+ (R01775, EC 1.1.1.3). Catalysed by homoserine dehydrogenase: JNE38_09965, JNE38_15535, JNE38_19045.
4. L-Homoserine <=> O-Succinyl-L-homoserine. Succinyl-CoA + L-Homoserine <=> CoA + O-Succinyl-L-homoserine (R01777, EC 2.3.1.46). Catalysed by homoserine O-acetyltransferase/O-succinyltransferase: JNE38_21995; homoserine O-succinyltransferase/O-acetyltransferase: metA (JNE38_04105).
5. O-Succinyl-L-homoserine <=> L-Cystathionine. O-Succinyl-L-homoserine + L-Cysteine <=> L-Cystathionine + Succinate (R03260, EC 2.5.1.48). Catalysed by cystathionine gamma-synthase: JNE38_19675.
6. From the product of step 3: L-Homoserine <=> O-Phospho-L-homoserine. ATP + L-Homoserine <=> ADP + O-Phospho-L-homoserine (R01771, EC 2.7.1.39). Catalysed by homoserine kinase: JNE38_09975.
7. O-Phospho-L-homoserine <=> L-Cystathionine. Reaction R13363.
8. L-Cystathionine <=> L-Homocysteine. L-Cystathionine + H2O <=> L-Homocysteine + Ammonia + Pyruvate (R01286, EC 4.4.1.13). Catalysed by cysteine-S-conjugate beta-lyase: JNE38_19670; cysteine-S-conjugate beta-lyase: JNE38_07560, JNE38_11745.
9. L-Homocysteine <=> L-Methionine. 5-Methyltetrahydrofolate + L-Homocysteine <=> Tetrahydrofolate + L-Methionine (R00946, EC 2.1.1.13). Catalysed by 5-methyltetrahydrofolate--homocysteine methyltransferase: metH (JNE38_11545); methionine synthase / methylenetetrahydrofolate reductase (NADH): JNE38_11550.

Reaction sequence 12:
1. D-Glyceraldehyde 3-phosphate + Pyruvate <=> 1-Deoxy-D-xylulose 5-phosphate. Pyruvate + D-Glyceraldehyde 3-phosphate <=> 1-Deoxy-D-xylulose 5-phosphate + CO2 (R05636, EC 2.2.1.7). Catalysed by 1-deoxy-D-xylulose-5-phosphate synthase: JNE38_12150.
2. 1-Deoxy-D-xylulose 5-phosphate <=> 2-C-Methyl-D-erythritol 4-phosphate. 2-C-Methyl-D-erythritol 4-phosphate + NADP+ <=> 1-Deoxy-D-xylulose 5-phosphate + NADPH + H+ (R05688, EC 1.1.1.267). Catalysed by 1-deoxy-D-xylulose-5-phosphate reductoisomerase: JNE38_17740.
3. 2-C-Methyl-D-erythritol 4-phosphate <=> 4-(Cytidine 5'-diphospho)-2-C-methyl-D-erythritol. 2-C-Methyl-D-erythritol 4-phosphate + CTP <=> 4-(Cytidine 5'-diphospho)-2-C-methyl-D-erythritol + Diphosphate (R05633, EC 2.7.7.60). Catalysed by 2-C-methyl-D-erythritol 4-phosphate cytidylyltransferase: ispD (JNE38_01290).
4. 4-(Cytidine 5'-diphospho)-2-C-methyl-D-erythritol <=> 2-Phospho-4-(cytidine 5'-diphospho)-2-C-methyl-D-erythritol. 4-(Cytidine 5'-diphospho)-2-C-methyl-D-erythritol + ATP <=> 2-Phospho-4-(cytidine 5'-diphospho)-2-C-methyl-D-erythritol + ADP (R05634, EC 2.7.1.148). Catalysed by 4-diphosphocytidyl-2-C-methyl-D-erythritol kinase: JNE38_00680.
5. 2-Phospho-4-(cytidine 5'-diphospho)-2-C-methyl-D-erythritol <=> 2-C-Methyl-D-erythritol 2,4-cyclodiphosphate. 2-Phospho-4-(cytidine 5'-diphospho)-2-C-methyl-D-erythritol <=> 2-C-Methyl-D-erythritol 2,4-cyclodiphosphate + CMP (R05637, EC 4.6.1.12). Catalysed by 2-C-methyl-D-erythritol 2,4-cyclodiphosphate synthase: JNE38_01295.
6. 2-C-Methyl-D-erythritol 2,4-cyclodiphosphate <=> 1-Hydroxy-2-methyl-2-butenyl 4-diphosphate. 2-C-Methyl-D-erythritol 2,4-cyclodiphosphate + 2 Reduced ferredoxin <=> 1-Hydroxy-2-methyl-2-butenyl 4-diphosphate + H2O + 2 Oxidized ferredoxin (R08689, EC 1.17.7.1). Catalysed by (E)-4-hydroxy-3-methylbut-2-enyl-diphosphate synthase: ispG (JNE38_17730). Alternatively: 1-Hydroxy-2-methyl-2-butenyl 4-diphosphate + H2O + Oxidized flavodoxin <=> 2-C-Methyl-D-erythritol 2,4-cyclodiphosphate + Reduced flavodoxin (R10859, EC 1.17.7.3). Catalysed by (E)-4-hydroxy-3-methylbut-2-enyl-diphosphate synthase: ispG.
7. 1-Hydroxy-2-methyl-2-butenyl 4-diphosphate <=> Isopentenyl diphosphate. 1-Hydroxy-2-methyl-2-butenyl 4-diphosphate + 2 Reduced ferredoxin + 2 H+ <=> Isopentenyl diphosphate + 2 Oxidized ferredoxin + H2O (R05884, EC 1.17.7.4). Catalysed by 4-hydroxy-3-methylbut-2-en-1-yl diphosphate reductase: JNE38_26730.
8. Isopentenyl diphosphate <=> Dimethylallyl diphosphate (R01123, EC 5.3.3.2). Catalysed by isopentenyl-diphosphate Delta-isomerase: JNE38_12640.

Reaction sequence 13:
1. L-Glutamyl-tRNA(Glu) <=> (S)-4-Amino-5-oxopentanoate. L-Glutamyl-tRNA(Glu) + NADPH + H+ <=> (S)-4-Amino-5-oxopentanoate + tRNA(Glu) + NADP+ (R04109, EC 1.2.1.70). Catalysed by glutamyl-tRNA reductase: JNE38_09700.
2. (S)-4-Amino-5-oxopentanoate <=> 5-Aminolevulinate. 5-Aminolevulinate <=> (S)-4-Amino-5-oxopentanoate (R02272, EC 5.4.3.8). Catalysed by glutamate-1-semialdehyde 2,1-aminomutase: JNE38_04955, JNE38_08450, hemL (JNE38_09725).
3. 5-Aminolevulinate <=> Porphobilinogen. 2 5-Aminolevulinate <=> Porphobilinogen + 2 H2O (R00036, EC 4.2.1.24). Catalysed by porphobilinogen synthase: hemB (JNE38_09720).
4. Porphobilinogen <=> Hydroxymethylbilane. 4 Porphobilinogen + H2O <=> Hydroxymethylbilane + 4 Ammonia (R00084, EC 2.5.1.61). Catalysed by hydroxymethylbilane synthase: hemC (JNE38_09710).
5. Hydroxymethylbilane <=> Uroporphyrinogen III. Hydroxymethylbilane <=> Uroporphyrinogen III + H2O (R03165, EC 4.2.1.75). Catalysed by uroporphyrinogen-III synthase: JNE38_09715; uroporphyrinogen III methyltransferase / synthase: cobA (JNE38_22305).
6. Uroporphyrinogen III <=> Coproporphyrinogen III. Uroporphyrinogen III <=> Coproporphyrinogen III + 4 CO2 (R03197, EC 4.1.1.37). Catalysed by uroporphyrinogen decarboxylase: hemE (JNE38_09765).
7. Coproporphyrinogen III <=> Coproporphyrin III. Coproporphyrinogen III + 3 Oxygen <=> Coproporphyrin III + 3 Hydrogen peroxide (R04178, EC 1.3.3.15). Catalysed by protoporphyrinogen/coproporphyrinogen III oxidase: hemY (JNE38_09775).
8. Coproporphyrin III <=> Fe-coproporphyrin III. Fe-coproporphyrin III + 2 H+ <=> Coproporphyrin III + Fe2+ (R11329, EC 4.99.1.9). Catalysed by protoporphyrin/coproporphyrin ferrochelatase: hemH (JNE38_09770).
9. Fe-coproporphyrin III <=> Heme. Fe-coproporphyrin III + 2 Hydrogen peroxide <=> Heme + 2 CO2 + 4 H2O (R11522, EC 1.3.98.5). Catalysed by hydrogen peroxide-dependent heme synthase: JNE38_23750.

Reaction sequence 14:
1. L-Aspartate <=> 4-Phospho-L-aspartate. Reaction R00480 (JNE38_09255, dapG, JNE38_24515, JNE38_26025), as in step 1 of reaction sequence 11.
2. 4-Phospho-L-aspartate <=> L-Aspartate 4-semialdehyde. Reaction R02291 (JNE38_17630), as in step 2 of reaction sequence 11.
3. L-Aspartate 4-semialdehyde <=> (2S,4S)-4-Hydroxy-2,3,4,5-tetrahydrodipicolinate. L-Aspartate 4-semialdehyde + Pyruvate <=> (2S,4S)-4-Hydroxy-2,3,4,5-tetrahydrodipicolinate + H2O (R10147, EC 4.3.3.7). Catalysed by 4-hydroxy-tetrahydrodipicolinate synthase: dapA (JNE38_06100), dapA (JNE38_17620).
4. (2S,4S)-4-Hydroxy-2,3,4,5-tetrahydrodipicolinate <=> 2,3,4,5-Tetrahydrodipicolinate. 2,3,4,5-Tetrahydrodipicolinate + NAD+ + H2O <=> (2S,4S)-4-Hydroxy-2,3,4,5-tetrahydrodipicolinate + NADH + H+ (R04198, EC 1.17.1.8). Catalysed by 4-hydroxy-tetrahydrodipicolinate reductase: JNE38_12915. Alternatively: 2,3,4,5-Tetrahydrodipicolinate + NADP+ + H2O <=> (2S,4S)-4-Hydroxy-2,3,4,5-tetrahydrodipicolinate + NADPH + H+ (R04199, EC 1.17.1.8). Catalysed by 4-hydroxy-tetrahydrodipicolinate reductase: JNE38_12915.
5. 2,3,4,5-Tetrahydrodipicolinate <=> LL-2,6-Diaminoheptanedioate. LL-2,6-Diaminoheptanedioate + 2-Oxoglutarate <=> 2,3,4,5-Tetrahydrodipicolinate + L-Glutamate + H2O (R07613, EC 2.6.1.83). Catalysed by LL-diaminopimelate aminotransferase: JNE38_26465.
6. LL-2,6-Diaminoheptanedioate <=> meso-2,6-Diaminoheptanedioate (R02735, EC 5.1.1.7). Catalysed by diaminopimelate epimerase: JNE38_21460.
7. meso-2,6-Diaminoheptanedioate <=> L-Lysine. meso-2,6-Diaminoheptanedioate <=> L-Lysine + CO2 (R00451, EC 4.1.1.20). Catalysed by diaminopimelate decarboxylase: lysA (JNE38_12440).

Reaction sequence 15:
1. ADP <=> dADP. dADP + Thioredoxin disulfide + H2O <=> Thioredoxin + ADP (R02017, EC 1.17.4.1). Catalysed by ribonucleoside-diphosphate reductase alpha chain: nrdE (JNE38_15795); ribonucleoside-diphosphate reductase beta chain: JNE38_08915, nrdF (JNE38_15790).
2. dADP <=> dATP. ATP + dADP <=> ADP + dATP (R01137, EC 2.7.4.6). Catalysed by nucleoside-diphosphate kinase: ndk (JNE38_12770).
3. New starting compound: GDP <=> dGDP. dGDP + Thioredoxin disulfide + H2O <=> GDP + Thioredoxin (R02019, EC 1.17.4.1). Catalysed by ribonucleoside-diphosphate reductase alpha chain: nrdE; ribonucleoside-diphosphate reductase beta chain: JNE38_08915, nrdF.
4. dGDP <=> dGTP. ATP + dGDP <=> ADP + dGTP (R01857, EC 2.7.4.6). Catalysed by nucleoside-diphosphate kinase: ndk.
5. New starting compound: CDP <=> dCDP. dCDP + Thioredoxin disulfide + H2O <=> Thioredoxin + CDP (R02024, EC 1.17.4.1). Catalysed by ribonucleoside-diphosphate reductase alpha chain: nrdE; ribonucleoside-diphosphate reductase beta chain: JNE38_08915, nrdF.
6. dCDP <=> dCTP. ATP + dCDP <=> ADP + dCTP (R02326, EC 2.7.4.6). Catalysed by nucleoside-diphosphate kinase: ndk.
7. New starting compound: UDP <=> dUDP. dUDP + Thioredoxin disulfide + H2O <=> Thioredoxin + UDP (R02018, EC 1.17.4.1). Catalysed by ribonucleoside-diphosphate reductase alpha chain: nrdE; ribonucleoside-diphosphate reductase beta chain: JNE38_08915, nrdF.
8. dUDP <=> dUTP. ATP + dUDP <=> ADP + dUTP (R02331, EC 2.7.4.6). Catalysed by nucleoside-diphosphate kinase: ndk.

Reaction sequence 16:
1. GTP <=> Formamidopyrimidine nucleoside triphosphate. GTP + H2O <=> Formamidopyrimidine nucleoside triphosphate (R00428, EC 3.5.4.16). Catalysed by GTP cyclohydrolase IA: folE (JNE38_12715).
2. Formamidopyrimidine nucleoside triphosphate <=> 2,5-Diaminopyrimidine nucleoside triphosphate. Formamidopyrimidine nucleoside triphosphate + H2O <=> 2,5-Diaminopyrimidine nucleoside triphosphate + Formate (R05046, EC 3.5.4.16). Catalysed by GTP cyclohydrolase IA: folE.
3. 2,5-Diaminopyrimidine nucleoside triphosphate <=> 2,5-Diamino-6-(5'-triphosphoryl-3',4'-trihydroxy-2'-oxopentyl)-amino-4-oxopyrimidine (R05048, EC 3.5.4.16). Catalysed by GTP cyclohydrolase IA: folE.
4. 2,5-Diamino-6-(5'-triphosphoryl-3',4'-trihydroxy-2'-oxopentyl)-amino-4-oxopyrimidine <=> 7,8-Dihydroneopterin 3'-triphosphate. 7,8-Dihydroneopterin 3'-triphosphate + H2O <=> 2,5-Diamino-6-(5'-triphosphoryl-3',4'-trihydroxy-2'-oxopentyl)-amino-4-oxopyrimidine (R04639, EC 3.5.4.16). Catalysed by GTP cyclohydrolase IA: folE.
5. 7,8-Dihydroneopterin 3'-triphosphate <=> 6-Carboxy-5,6,7,8-tetrahydropterin. 7,8-Dihydroneopterin 3'-triphosphate + H2O <=> 6-Carboxy-5,6,7,8-tetrahydropterin + Acetaldehyde + Triphosphate (R09959, EC 4.1.2.50). Catalysed by 6-pyruvoyltetrahydropterin/6-carboxytetrahydropterin synthase: queD (JNE38_24020).
6. 6-Carboxy-5,6,7,8-tetrahydropterin <=> 7-Carboxy-7-carbaguanine. 6-Carboxy-5,6,7,8-tetrahydropterin <=> 7-Carboxy-7-carbaguanine + Ammonia (R10002, EC 4.3.99.3). Catalysed by 7-carboxy-7-deazaguanine synthase: queE (JNE38_24025).
7. 7-Carboxy-7-carbaguanine <=> 7-Cyano-7-carbaguanine. 2 ATP + Ammonia + 7-Carboxy-7-carbaguanine <=> 2 AMP + 2 Diphosphate + 7-Cyano-7-carbaguanine (R09978, EC 6.3.4.20). Catalysed by 7-cyano-7-deazaguanine synthase: queC (JNE38_24015).
8. 7-Cyano-7-carbaguanine <=> 7-Aminomethyl-7-carbaguanine. 7-Aminomethyl-7-carbaguanine + 2 NADP+ <=> 7-Cyano-7-carbaguanine + 2 NADPH + 2 H+ (R07605, EC 1.7.1.13). Catalysed by 7-cyano-7-deazaguanine reductase: queF (JNE38_24030).

Reaction sequence 17:
1. Phosphoenolpyruvate + D-Erythrose 4-phosphate <=> 2-Dehydro-3-deoxy-D-arabino-heptonate 7-phosphate. Phosphoenolpyruvate + D-Erythrose 4-phosphate + H2O <=> 2-Dehydro-3-deoxy-D-arabino-heptonate 7-phosphate + Orthophosphate (R01826, EC 2.5.1.54). Catalysed by 3-deoxy-7-phosphoheptulonate synthase / chorismate mutase: JNE38_21680.
2. 2-Dehydro-3-deoxy-D-arabino-heptonate 7-phosphate <=> 3-Dehydroquinate. 2-Dehydro-3-deoxy-D-arabino-heptonate 7-phosphate <=> 3-Dehydroquinate + Orthophosphate (R03083, EC 4.2.3.4). Catalysed by 3-dehydroquinate synthase: aroB (JNE38_12790).
3. 3-Dehydroquinate <=> 3-Dehydroshikimate. 3-Dehydroquinate <=> 3-Dehydroshikimate + H2O (R03084, EC 4.2.1.10). Catalysed by 3-dehydroquinate dehydratase II: aroQ (JNE38_12005).
4. 3-Dehydroshikimate <=> Shikimate. Shikimate + NADP+ <=> 3-Dehydroshikimate + NADPH + H+ (R02413, EC 1.1.1.25). Catalysed by shikimate dehydrogenase: JNE38_10540.
5. Shikimate <=> Shikimate 3-phosphate. ATP + Shikimate <=> ADP + Shikimate 3-phosphate (R02412, EC 2.7.1.71). Catalysed by shikimate kinase: JNE38_11895.
6. Shikimate 3-phosphate <=> 5-O-(1-Carboxyvinyl)-3-phosphoshikimate. Phosphoenolpyruvate + Shikimate 3-phosphate <=> Orthophosphate + 5-O-(1-Carboxyvinyl)-3-phosphoshikimate (R03460, EC 2.5.1.19). Catalysed by 3-phosphoshikimate 1-carboxyvinyltransferase: aroA (JNE38_12840).
7. 5-O-(1-Carboxyvinyl)-3-phosphoshikimate <=> Chorismate. 5-O-(1-Carboxyvinyl)-3-phosphoshikimate <=> Chorismate + Orthophosphate (R01714, EC 4.2.3.5). Catalysed by chorismate synthase: aroC (JNE38_12785).

Reaction sequence 18:
1. L-Aspartate <=> Iminoaspartate. L-Aspartate + Oxygen <=> Iminoaspartate + Hydrogen peroxide (R00481, EC 1.4.3.16). Catalysed by L-aspartate oxidase: JNE38_00885. Alternatively: L-Aspartate + NAD+ <=> Iminoaspartate + NADH + H+ (R07410, EC 1.4.1.21). Catalysed by aspartate dehydrogenase: nadX (JNE38_06190), nadX (JNE38_24415). Alternatively: L-Aspartate + NADP+ <=> Iminoaspartate + NADPH + H+ (R07407, EC 1.4.1.21). Catalysed by aspartate dehydrogenase: nadX.
2. Iminoaspartate <=> Quinolinate. Quinolinate + 2 H2O + Orthophosphate <=> Iminoaspartate + Glycerone phosphate (R04292, EC 2.5.1.72). Catalysed by quinolinate synthase: nadA (JNE38_00850).
3. Quinolinate <=> Nicotinate D-ribonucleotide. Nicotinate D-ribonucleotide + Diphosphate + CO2 <=> Quinolinate + 5-Phospho-alpha-D-ribose 1-diphosphate (R03348, EC 2.4.2.19). Catalysed by nicotinate-nucleotide pyrophosphorylase (carboxylating): nadC (JNE38_00890).
4. Nicotinate D-ribonucleotide <=> Deamino-NAD+. ATP + Nicotinate D-ribonucleotide <=> Diphosphate + Deamino-NAD+ (R03005, EC 2.7.7.1, 2.7.7.18). Catalysed by nicotinate-nucleotide adenylyltransferase: nadD (JNE38_05865), JNE38_10550; HTH-type transcriptional regulator, transcriptional repressor of NAD biosynthesis genes: nadR (JNE38_08305).
5. Deamino-NAD+ <=> NAD+. ATP + Deamino-NAD+ + Ammonia <=> AMP + Diphosphate + NAD+ (R00189, EC 6.3.1.5). Catalysed by NAD+ synthase: nadE (JNE38_21180).

Reaction sequence 19:
1. D-Fructose 6-phosphate <=> D-Glucosamine 6-phosphate. L-Glutamine + D-Fructose 6-phosphate <=> L-Glutamate + D-Glucosamine 6-phosphate (R00768, EC 2.6.1.16). Catalysed by glutamine---fructose-6-phosphate transaminase (isomerizing): glmS (JNE38_01745), glmS (JNE38_07245).
2. D-Glucosamine 6-phosphate <=> alpha-D-Glucosamine 1-phosphate. alpha-D-Glucosamine 1-phosphate <=> D-Glucosamine 6-phosphate (R02060, EC 5.4.2.10). Catalysed by phosphoglucosamine mutase: JNE38_01740.
3. alpha-D-Glucosamine 1-phosphate <=> N-Acetyl-alpha-D-glucosamine 1-phosphate. Acetyl-CoA + alpha-D-Glucosamine 1-phosphate <=> CoA + N-Acetyl-alpha-D-glucosamine 1-phosphate (R05332, EC 2.3.1.157). Catalysed by bifunctional UDP-N-acetylglucosamine pyrophosphorylase / glucosamine-1-phosphate N-acetyltransferase: glmU (JNE38_00705), glmU (JNE38_07255).
4. N-Acetyl-alpha-D-glucosamine 1-phosphate <=> UDP-N-acetyl-alpha-D-glucosamine. UTP + N-Acetyl-alpha-D-glucosamine 1-phosphate <=> Diphosphate + UDP-N-acetyl-alpha-D-glucosamine (R00416, EC 2.7.7.23). Catalysed by bifunctional UDP-N-acetylglucosamine pyrophosphorylase / glucosamine-1-phosphate N-acetyltransferase: glmU.
5. UDP-N-acetyl-alpha-D-glucosamine <=> UDP-N-acetyl-3-(1-carboxyvinyl)-D-glucosamine. Phosphoenolpyruvate + UDP-N-acetyl-alpha-D-glucosamine <=> UDP-N-acetyl-3-(1-carboxyvinyl)-D-glucosamine + Orthophosphate (R00660, EC 2.5.1.7). Catalysed by UDP-N-acetylglucosamine 1-carboxyvinyltransferase: murA (JNE38_19455), murA (JNE38_28645), JNE38_28945.
6. UDP-N-acetyl-3-(1-carboxyvinyl)-D-glucosamine <=> UDP-N-acetylmuramate. UDP-N-acetylmuramate + NAD+ <=> UDP-N-acetyl-3-(1-carboxyvinyl)-D-glucosamine + NADH + H+ (R03191, EC 1.3.1.98). Catalysed by UDP-N-acetylmuramate dehydrogenase: murB (JNE38_19460). Alternatively: UDP-N-acetylmuramate + NADP+ <=> UDP-N-acetyl-3-(1-carboxyvinyl)-D-glucosamine + NADPH + H+ (R03192, EC 1.3.1.98). Catalysed by UDP-N-acetylmuramate dehydrogenase: murB.

Reaction sequence 20:
1. Uracil <=> 5,6-Dihydrouracil. 5,6-Dihydrouracil + NAD+ <=> Uracil + NADH + H+ (R00977, EC 1.3.1.1). Catalysed by dihydropyrimidine dehydrogenase (NAD+) subunit PreT: JNE38_16920; dihydropyrimidine dehydrogenase (NAD+) subunit PreA: preA (JNE38_16915).
2. 5,6-Dihydrouracil <=> 3-Ureidopropionate. 5,6-Dihydrouracil + H2O <=> 3-Ureidopropionate (R02269, EC 3.5.2.2). Catalysed by dihydropyrimidinase: hydA (JNE38_16910).
3. 3-Ureidopropionate <=> beta-Alanine. 3-Ureidopropionate + H2O <=> beta-Alanine + CO2 + Ammonia (R00905, EC 3.5.1.6). Catalysed by beta-ureidopropionase: JNE38_16905; beta-ureidopropionase / N-carbamoyl-L-amino-acid hydrolase: JNE38_07115, JNE38_13250, JNE38_14950, JNE38_14380.
4. New starting compound: Thymine <=> (R)-5,6-Dihydrothymine. (R)-5,6-Dihydrothymine + NAD+ <=> Thymine + NADH + H+ (R11026, EC 1.3.1.1). Catalysed by dihydropyrimidine dehydrogenase (NAD+) subunit PreT: JNE38_16920; dihydropyrimidine dehydrogenase (NAD+) subunit PreA: preA.
5. (R)-5,6-Dihydrothymine <=> (R)-3-Ureidoisobutyrate. (R)-5,6-Dihydrothymine + H2O <=> (R)-3-Ureidoisobutyrate (R03055, EC 3.5.2.2). Catalysed by dihydropyrimidinase: hydA.
6. (R)-3-Ureidoisobutyrate <=> (R)-3-Amino-2-methylpropanoate. (R)-3-Ureidoisobutyrate + H2O <=> (R)-3-Amino-2-methylpropanoate + CO2 + Ammonia (R04666, EC 3.5.1.6). Catalysed by beta-ureidopropionase: JNE38_16905; beta-ureidopropionase / N-carbamoyl-L-amino-acid hydrolase: JNE38_07115, JNE38_13250, JNE38_14950, JNE38_14380.

Reaction sequence 21:
1. Acetyl-CoA + Oxaloacetate <=> Citrate. Reaction R00351 (JNE38_02485, citZ, JNE38_14125), as in step 1 of reaction sequence 3.
2. Citrate <=> cis-Aconitate. Reaction R01325 (acnA), as in step 2 of reaction sequence 3.
3. cis-Aconitate <=> Isocitrate. Reaction R01900 (acnA), as in step 2 of reaction sequence 3.
4. Isocitrate <=> Glyoxylate. Isocitrate <=> Succinate + Glyoxylate (R00479, EC 4.1.3.1). Catalysed by isocitrate/methylisocitrate lyase: aceA (JNE38_00255).
5. Acetyl-CoA + Glyoxylate <=> (S)-Malate. (S)-Malate + CoA <=> Acetyl-CoA + H2O + Glyoxylate (R00472, EC 2.3.3.9). Catalysed by malate synthase: aceB (JNE38_00250), JNE38_14935.
6. (S)-Malate <=> Oxaloacetate. Reaction R00342 (mdh), as in step 10 of reaction sequence 3.

Reaction sequence 22:
1. UDP <=> dUDP. Reaction R02018 (nrdE, JNE38_08915, nrdF), as in step 7 of reaction sequence 15.
2. dUDP <=> dUTP. Reaction R02331 (ndk), as in step 8 of reaction sequence 15.

The pathway described above: Metabolic pathways - Brevibacillus choshinensis
KEGG pathway bchs01100
